Amino sugar and nucleotide sugar metabolism in Paraprevotella xylaniphila (metagenomic species pangenome msp_0097)
Subsystem of Gut microbiome atlas model msp_0097, a genome-scale metabolic model of Paraprevotella xylaniphila (metagenomic species pangenome msp_0097). It holds 17 reactions.
The model file names no subsystems; reactions are grouped by the subsystem or pathway that their identifiers have in BiGG, VMH, KEGG or MetaCyc, so a group may be only a fragment of its pathway.

reaction | equation | compartment | EC | gene rule | PMID
Hexosaminidase | H2O + Chitobiose → 2 N-Acetyl-D-glucosamine | cytosol | 3.2.1.52 | - | -
N-Acyl-D-glucosamine 2-epimerase | N-Acetyl-D-glucosamine ⇌ N-Acetyl-D-mannosamine | cytosol | 5.1.3.8 | - | -
N-Acetylneuraminate pyruvate-lyase (pyruvate-phosphorylating) | H2O + Phosphoenolpyruvate + N-Acetyl-D-mannosamine → Phosphate + H+ + Neu5Ac | cytosol | 2.5.1.56, 4.1.3.19 | - | -
CTP:N-acylneuraminate cytidylyltransferase | CTP + Neu5Ac → PPi + CMP-N-acetylneuraminate | cytosol | 2.7.7.43 | - | -
D-Glucosamine 1-phosphate 1,6-phosphomutase | D-Glucosamine1-phosphate ⇌ D-Glucosamine phosphate | cytosol | 5.4.2.10, 5.4.2.2 | - | -
D-Glucosamine-6-phosphate ketol-isomerase(deaminating) | H2O + D-Glucosamine phosphate ⇌ NH3 + D-fructose-6-phosphate | cytosol | 3.5.99.6 | - | -
N-Acetyl-D-glucosamine 6-phosphate 2-epimerase | N-Acetyl-D-glucosamine 6-phosphate ⇌ N-Acetylmannosamine 6-phosphate | cytosol | 5.1.3.9 | - | -
N-Acetylneuraminate 9-phosphate pyruvate-lyase | H2O + Phosphoenolpyruvate + N-Acetylmannosamine 6-phosphate → Phosphate + H+ + N-Acetylneuraminate 9-phosphate | cytosol | 2.5.1.56, 2.5.1.57 | - | -
CDPglucose 4,6-hydro-lyase | CDP-glucose → H2O + CDP-4-dehydro-6-deoxy-D-glucose | cytosol | 4.2.1.45 | - | -
CTP:N-acylneuraminate cytidylyltransferase | CTP + NeuNGc → PPi + CMP-NeuNGc | cytosol | 2.7.7.43 | - | -
Acetyl-CoA:D-glucosamine-1-phosphate N-acetyltransferase | Acetyl-CoA + D-Glucosamine1-phosphate → CoA + H+ + N-Acetyl-D-glucosamine1-phosphate | cytosol | 2.3.1.157, 2.3.1.4 | - | -
UTP:N-acetyl-alpha-D-glucosamine-1-phosphate uridylyltransferase | UTP + N-Acetyl-D-glucosamine1-phosphate ⇌ PPi + UDP-N-acetylglucosamine | cytosol | 2.7.7.23 | - | -
Phosphoenolpyruvate:UDP-N-acetyl-D-glucosamine | UDP-N-acetylglucosamine + Phosphoenolpyruvate ⇌ Phosphate + H+ + UDP-N-acetylglucosamine enolpyruvate | cytosol | 2.5.1.7 | - | -
UDP-N-acetylmuramate:NADP+ oxidoreductase | NADH + H+ + UDP-N-acetylglucosamine enolpyruvate → NAD + UDP-MurNAc | cytosol | 1.1.1.158 | - | -
UDP-N-acetylmuramate:NADP+ oxidoreductase | NADPH + H+ + UDP-N-acetylglucosamine enolpyruvate → NADP + UDP-MurNAc | cytosol | 1.1.1.158 | - | -
rxn04703 | H2O + 2 NAD + UDP-N-acetyl-D-galactosamine → 2 NADH + 3 H+ + UDP-N-acetyl-D-galactosaminuronic acid | cytosol | 1.1.1.- | - | -
rxn07476 | Undecaprenylphosphate + UDP-L-Ara4FN ⇌ UDP + Undecaprenyl phosphate alpha-L-Ara4FN | cytosol | 2.7.8.- | - | -